Propanoate metabolism in an organism or community that the file does not name
Subsystem of panAtopobium_vaginae (korem-lab/pymgpipe), a genome-scale metabolic model of an organism or community that the file does not name. It holds 4 reactions.

reaction | equation | compartment | EC | gene rule | PMID
AACOAT: Acetoacetyl Coenzyme A:Acetate Coa-Transferase | Acetoacetate + ATP + Coenzyme A => Acetoacetyl-CoA + AMP + Diphosphate | cytosol | 6.2.1.16 | - | -
OBTFL: 2-Oxobutanoate formate lyase | 2-Oxobutanoate + Coenzyme A => Formate + Propanoyl-CoA | cytosol | 2.3.1, 2.3.1.54 | - | -
PTA2: Phosphate acetyltransferase | hydrogenphosphate + Propanoyl-CoA => Coenzyme A + Propanoyl phosphate | cytosol | 2.3.1.222, 2.3.1.8 | - | -
PPAKr: Propionate kinase | ADP + Propanoyl phosphate <=> ATP + Propionate | cytosol | 2.7.2.15 | - | -